One subsystem of Path2Models BMID000000140949, a genome-scale metabolic model of Anaerolinea thermophila (strain DSM 14523 / JCM 11388 / NBRC 100420 / UNI-1): 3 reactions and 2 genes.
The model assigns no subsystems; reactions are grouped by the KEGG pathway of their KEGG reaction, so a group may be only a fragment of its pathway. Arrows are two-way because the pipeline did not curate directions.

- H(+) + NADH(2-) + retinal <-> all-trans-retinol + NAD(+) in the intracellular. retinol:NAD+ oxidoreductase (EC 1.1.1.1, 1.1.1.105), encoded by ANT_18810. KEGG R02124.
- H(+) + retinal + NADPH <-> all-trans-retinol + NADP(+) in the intracellular. retinol: NADP+ oxidoreductase (EC 1.1.1.-, 1.1.1.105, 1.1.1.300), encoded by ANT_18810. KEGG R08379.
- H2O + all-trans-retinyl palmitate <-> H(+) + palmitate + all-trans-retinol in the intracellular. retinyl-palmitate palmitohydrolase (EC 3.1.1.-, 3.1.1.1, 3.1.1.13, 3.1.1.21, 3.1.1.3, 3.1.1.64), encoded by MetaCyc_GH0F_1892_MONOMER. KEGG R02368.

Subsystem: Retinol metabolism